One subsystem of Path2Models BMID000000141340, a genome-scale metabolic model of Corynebacterium glutamicum (strain R): 19 reactions and 27 genes.
The model assigns no subsystems; reactions are grouped by the KEGG pathway of their KEGG reaction, so a group may be only a fragment of its pathway. Arrows are two-way because the pipeline did not curate directions.

1. D-fructose-1,6-bisphosphate D-glyceraldehyde-3-phosphate-lyase (glycerone-phosphate-forming), EC 4.1.2.13
   D-fructofuranose 1,6-bisphosphate(4-) <-> D-glyceraldehyde 3-phosphate + glycerone phosphate  (intracellular)
   Genes: cgR_2667 or MetaCyc_GJBE_2793_MONOMER

2. D-glyceraldehyde-3-phosphate:NAD+ oxidoreductase (phosphorylating), EC 1.2.1.12, 1.2.1.13, 1.2.1.59
   H(+) + NADH(2-) + 3-phosphonato-D-glyceroyl phosphate(4-) <-> D-glyceraldehyde 3-phosphate + NAD(+) + phosphate  (intracellular)
   Genes: cgR_1038 or cgR_1636 or MetaCyc_GJBE_1710_MONOMER or MetaCyc_GJBE_1081_MONOMER

3. D-glyceraldehyde-3-phosphate aldose-ketose-isomerase, EC 5.3.1.1
   glycerone phosphate <-> D-glyceraldehyde 3-phosphate  (intracellular)
   Genes: cgR_1634 or MetaCyc_GJBE_1708_MONOMER

4. Sedoheptulose-7-phosphate:D-glyceraldehyde-3-phosphate glycolaldehyde transferase, EC 2.2.1.1
   sedoheptulose 7-phosphate(2-) + D-glyceraldehyde 3-phosphate <-> D-xylulose 5-phosphate(2-) + D-ribose 5-phosphate  (intracellular)
   Genes: cgR_1624 or MetaCyc_GJBE_1698_MONOMER

5. D-ribose-5-phosphate aldose-ketose-isomerase, EC 5.3.1.20, 5.3.1.6
   D-ribulose 5-phosphate(2-) <-> D-ribose 5-phosphate  (intracellular)
   Genes: cgR_2318 or MetaCyc_GJBE_2416_MONOMER

6. D-Ribulose-5-phosphate 3-epimerase, EC 5.1.3.1
   D-xylulose 5-phosphate(2-) <-> D-ribulose 5-phosphate(2-)  (intracellular)
   Genes: cgR_1646 or MetaCyc_GJBE_1720_MONOMER

7. D-Fructose 6-phosphate:D-glyceraldehyde-3-phosphate glycolaldehyde transferase, EC 2.2.1.1
   D-xylulose 5-phosphate(2-) + D-erythrose 4-phosphate(2-) <-> D-glyceraldehyde 3-phosphate + beta-D-fructofuranose 6-phosphate(2-)  (intracellular)
   Genes: cgR_1624 or MetaCyc_GJBE_1698_MONOMER

8. D-glyceraldehyde-3-phosphate:NADP+ oxidoreductase (phosphorylating), EC 1.2.1.13, 1.2.1.59
   H(+) + 3-phosphonato-D-glyceroyl phosphate(4-) + NADPH <-> NADP(+) + D-glyceraldehyde 3-phosphate + phosphate  (intracellular)
   Genes: cgR_1038 or cgR_1636 or MetaCyc_GJBE_1710_MONOMER

9. (S)-malate:NADP+ oxidoreductase, EC 1.1.1.299, 1.1.1.82
   H(+) + oxaloacetate + NADPH <-> NADP(+) + (S)-malate  (intracellular)
   Genes: cgR_2262

10. (S)-malate:NAD+ oxidoreductase, EC 1.1.1.299, 1.1.1.37, 1.1.1.38
   H(+) + NADH(2-) + oxaloacetate <-> NAD(+) + (S)-malate  (intracellular)
   Genes: cgR_2262 or MetaCyc_GJBE_2357_MONOMER

11. (S)-malate:NAD+ oxidoreductase (decarboxylating), EC 1.1.1.38, 1.1.1.39, 1.1.1.40, 4.1.1.3
   NAD(+) + (S)-malate <-> NADH(2-) + CO(2) + pyruvate  (intracellular)
   Genes: cgR_2895 or MetaCyc_GJBE_3031_MONOMER

12. phosphate:oxaloacetate carboxy-lyase (adding phosphate;phosphoenolpyruvate-forming), EC 4.1.1.31
   H(+) + oxaloacetate + phosphate <-> CO(2) + H2O + phosphoenolpyruvate  (intracellular)
   Genes: cgR_1633 or cgR_2751

13. ATP:oxaloacetate carboxy-lyase (transphosphorylating;phosphoenolpyruvate-forming), EC 4.1.1.49
   CO(2) + ADP + phosphoenolpyruvate <-> ATP + oxaloacetate  (intracellular)
   Genes: cgR_1633 or cgR_2751

14. L-Aspartate:2-oxoglutarate aminotransferase, EC 2.6.1.1
   oxaloacetate + L-glutamate <-> 2-oxoglutarate + L-aspartate(1-)  (intracellular)
   Genes: cgR_2734 or MetaCyc_GJBE_2862_MONOMER

15. L-Alanine:2-oxoglutarate aminotransferase, EC 2.6.1.2
   pyruvate + L-glutamate <-> 2-oxoglutarate + L-alanine zwitterion  (intracellular)
   Genes: cgR_2734 or MetaCyc_GJBE_2862_MONOMER

16. (S)-Malate:NADP+ oxidoreductase(oxaloacetate-decarboxylating), EC 1.1.1.38, 1.1.1.39, 1.1.1.40, 4.1.1.3
   CO(2) + pyruvate + NADPH <-> NADP(+) + (S)-malate  (intracellular)

17. D-Fructose-1,6-bisphosphate 1-phosphohydrolase, EC 3.1.3.11
   H2O + D-fructofuranose 1,6-bisphosphate(4-) <-> beta-D-fructofuranose 6-phosphate(2-) + phosphate  (intracellular)
   Genes: cgR_1103 or cgR_1327 or MetaCyc_GJBE_1149_MONOMER

18. Sedoheptulose 1,7-bisphosphate D-glyceraldehyde-3-phosphate-lyase, EC 4.1.2.-, 4.1.2.13
   D-erythrose 4-phosphate(2-) + glycerone phosphate <-> sedoheptulose 1,7-bisphosphate(4-)  (intracellular)
   Genes: cgR_2667

19. ATP:3-phospho-D-glycerate 1-phosphotransferase, EC 2.7.2.3
   3-phosphonato-D-glyceroyl phosphate(4-) + ADP <-> 3-phospho-D-glycerate + ATP  (intracellular)
   Genes: cgR_1635 or MetaCyc_GJBE_1709_MONOMER

Subsystem: Carbon fixation in photosynthetic organisms